A KEGG organism pathway
Organism: Helicobacter pylori 52 (Prokaryotes > Bacteria > Campylobacterota > Helicobacter)
Projected from a reference pathway through KEGG orthologs, so not all of it need apply to this organism.

Reactions:
Ammonia => L-Glutamine. ATP + L-Glutamate + Ammonia <=> ADP + Orthophosphate + L-Glutamine (R00253, EC 6.3.1.2). Catalysed by glutamine synthetase: HPKB_0829.
L-Glutamine => Carbamoyl phosphate. 2 ATP + L-Glutamine + HCO3- + H2O <=> 2 ADP + Orthophosphate + L-Glutamate + Carbamoyl phosphate (R00575, EC 6.3.5.5). Catalysed by carbamoyl-phosphate synthase large subunit: carB (HPKB_0887); carbamoyl-phosphate synthase small subunit: carA (HPKB_1173).
L-Arginine => L-Ornithine + Urea. L-Arginine + H2O <=> L-Ornithine + Urea (R00551, EC 3.5.3.1). Catalysed by arginase: rocF (HPKB_1441).
L-Glutamate <=> Ammonia. L-Glutamate + NADP+ + H2O <=> 2-Oxoglutarate + Ammonia + NADPH + H+ (R00248, EC 1.4.1.4). Catalysed by glutamate dehydrogenase (NADP+): gdhA (HPKB_1003).
L-Glutamine => Ammonia. L-Glutamine + H2O <=> L-Glutamate + Ammonia (R00256, EC 6.3.5.5). Catalysed by carbamoyl-phosphate synthase large subunit: carB; carbamoyl-phosphate synthase small subunit: carA.
Urea => Ammonia + HCO3-. Urea + 2 H2O <=> HCO3- + 2 Ammonia (R13420, EC 3.5.1.5). Catalysed by urease subunit alpha: ureB (HPKB_0084); urease subunit gamma/beta: HPKB_0085.
2-Oxoglutarate => L-Glutamate. L-Aspartate + 2-Oxoglutarate <=> Oxaloacetate + L-Glutamate (R00355, EC 2.6.1.1). Catalysed by aspartate aminotransferase: aspB (HPKB_0674).

This pathway is Arginine biosynthesis - Helicobacter pylori 52.
KEGG pathway hpz00220
Class: Metabolism > Amino acid metabolism
